Chloroalkane and chloroalkene degradation in Macrococcus caseolyticus (strain JCSC5402)
Subsystem of Path2Models BMID000000140841, a genome-scale metabolic model of Macrococcus caseolyticus (strain JCSC5402). It holds 7 reactions and 5 genes.
The model assigns no subsystems; reactions are grouped by the KEGG pathway of their KEGG reaction, so a group may be only a fragment of its pathway. Arrows are two-way because the pipeline did not curate directions.

- H(+) + NADH(2-) + acetyl-CoA(4-) ⇌ CoA + oxirane + NAD(+) in the intracellular. R05351 (EC 1.1.1.-), encoded by MCCL_0585.
- H(+) + NADH(2-) + trans-3-Chloroallyl aldehyde ⇌ 3-chloroprop-2-en-1-ol + NAD(+) in the intracellular. trans-3-Chloro-2-propene-1-ol:NAD+ oxidoreductase (EC 1.1.1.1), encoded by MCCL_1471.
- H(+) + NADH(2-) + cis-3-Chloroallyl aldehyde ⇌ cis-3-chloroprop-2-en-1-ol + NAD(+) in the intracellular. cis-3-chloro-2-propene-1-ol:NAD+ oxidoreductase (EC 1.1.1.1), encoded by MCCL_1471.
- 2 H(+) + NADH(2-) + chloroacetate ⇌ chloroacetaldehyde + H2O + NAD(+) in the intracellular. Chloroacetaldehyde:NAD+ oxidoreductase (EC 1.2.1.-, 1.2.1.3), encoded by MCCL_0390 or MCCL_1656.
- H2O + trans-3-Chloroallyl aldehyde ⇌ 2 H(+) + 3-chloroacrylate in the intracellular. R05237 (EC 1.2.1.3), encoded by MCCL_0390 or MCCL_1656.
- H2O + cis-3-Chloroallyl aldehyde ⇌ 2 H(+) + cis-3-Chloroacrylic acid in the intracellular. R05238 (EC 1.2.1.3), encoded by MCCL_0390 or MCCL_1656.
- H(+) + glycolate + Cl(-) ⇌ chloroacetate + H2O in the intracellular. Chloroacetic acid halidohydrolase (EC 3.8.1.10, 3.8.1.2, 3.8.1.3, 3.8.1.9), encoded by MetaCyc_GI03_572_MONOMER.

Genes: MCCL_0585, MCCL_1471, MCCL_0390, MCCL_1656, MetaCyc_GI03_572_MONOMER